Lactobacillus casei LOCK919 (Tjmoutinho/Lactobacillus): Citrate cycle (TCA cycle)
Organism: Lacticaseibacillus casei LOCK919
3 reactions and 2 genes.
The model file names no subsystems; reactions are grouped by the subsystem or pathway that their identifiers have in BiGG, VMH, KEGG or MetaCyc, so a group may be only a fragment of its pathway.

1. (S)-malate hydro-lyase (fumarate-forming) (rxn00799_c), EC 4.2.1.2
   L-Malate <=> H2O + Fumarate  (cytosol)
   Genes: 1318635_._3_._peg_._2578

2. 3-Carboxy-1-hydroxypropyl-ThPP:lipoamde (rxn02376_c), EC 1.2.4.2
   Lipoamide + 3-Carboxy-1-hydroxypropyl-ThPP <=> TPP + S-Succinyldihydrolipoamide  (cytosol)
   Genes: 1318635_._3_._peg_._527

3. 2-Oxoglutarate:Thiamin diphosphate 2-oxidoreductase(decarboxylating (rxn00441_c), EC 1.2.4.2
   2-Oxoglutarate + TPP + H+ => CO2 + 3-Carboxy-1-hydroxypropyl-ThPP  (cytosol)
   Genes: 1318635_._3_._peg_._527